Fatty Acid Metabolism in an organism or community that the file does not name
Subsystem of SRR9222477.asm1 (Gibbons-Lab/2021_microbiome_course_data), a genome-scale metabolic model of an organism or community that the file does not name. It holds 45 reactions and 13 genes.
The model file names no subsystems; reactions are grouped by the subsystem or pathway that their identifiers have in BiGG, VMH, KEGG or MetaCyc, so a group may be only a fragment of its pathway.

- 3 Hydroxy 4Z decenoyl CoA <=> 2 trans 4 cis decadienoyl CoA + H2O in the cytosol. 3 hydroxyacyl CoA dehydratase  3 hydroxy  4Z  decenyl CoA, encoded by k141_65_50.
- H2O + Linoleic coenzyme A => Coenzyme A + H+ + Linoleic acid (all cis C18:2) n-6 in the cytosol. Linoleoyl-CoA hydrolase (18:2(9Z,12Z)) (EC 3.1.2.2), no gene assigned.
- ATP + Coenzyme A + Tetradecenoate (n-C14:1) => AMP + Diphosphate + Tetradecenoyl-CoA (n-C14:1CoA) in the cytosol. Fatty acid  CoA ligase  tetradecenoate (EC 6.2.1.3), encoded by k141_117_29 or k141_133_34 or k141_172_33 or k141_71_166 or k141_71_183.
- ATP + Coenzyme A + Hexanoate (n-C6:0) => AMP + Hexanoyl-CoA (n-C6:0CoA) + Diphosphate in the cytosol. Fatty acid  CoA ligase  hexanoate, encoded by k141_71_166.
- ATP [cytosol] + Coenzyme A [cytosol] + H+ [periplasm] + Heptanoate [periplasm] => AMP [cytosol] + H+ [cytosol] + Heptanoyl-COA [cytosol] + Diphosphate [cytosol]. Fatty acid  CoA ligase  heptanoate transport via vectoral Co A coupling, encoded by k141_117_37 or k141_71_166.
- Flavin adenine dinucleotide oxidized + Heptanoyl-COA + 2 H+ <=> Flavin adenine dinucleotide reduced + Hep 2 enoyl CoA in the cytosol. Acyl CoA dehydrogenase  heptanoyl CoA, no gene assigned.
- H2O + Hep 2 enoyl CoA <=> 3 Hydroxyheptanoyl CoA in the cytosol. 3 hydroxyacyl CoA dehydratase  3 hydroxyheptanoyl CoA, encoded by k141_65_50.
- 3 Hydroxyheptanoyl CoA + Nicotinamide adenine dinucleotide => 3 oxoheptanoyl CoA + H+ + Nicotinamide adenine dinucleotide - reduced in the cytosol. 3 hydroxyacyl CoA dehydrogenase   3 oxoheptaryl CoA, no gene assigned.
- H2O + Heptanoyl-COA => Coenzyme A + H+ + Heptanoate in the cytosol. Fatty acid CoA thioesterase  heptanoate, no gene assigned.
- ATP + Coenzyme A + Heptanoate => AMP + Heptanoyl-COA + Diphosphate in the cytosol. Acyl-CoA synthetase (7:0), encoded by k141_71_166 or k141_71_183.
- ATP [cytosol] + Coenzyme A [cytosol] + H+ [periplasm] + 5 phenylvaleric acid [periplasm] => AMP [cytosol] + H+ [cytosol] + Diphosphate [cytosol] + Phenyl Pentanoyl CoA Phe C50CoA [cytosol]. Fatty acid  CoA ligase  Phenyl pentanoate transport via vectoral Co A coupling, encoded by k141_117_37 or k141_71_166.
- Flavin adenine dinucleotide oxidized + Phenyl Pentanoyl CoA Phe C50CoA + 2 H+ <=> Flavin adenine dinucleotide reduced + Phenyl pent 2 enoyl CoA in the cytosol. Acyl CoA dehydrogenase  Phenylpentanoyl CoA, no gene assigned.
- H2O + Phenyl pent 2 enoyl CoA <=> 3 Hydroxyphenylpentanoyl CoA in the cytosol. 3 hydroxyacyl CoA dehydratase  3 hydroxyphenylpentanoyl CoA, encoded by k141_65_50.
- 3 Hydroxyphenylpentanoyl CoA + Nicotinamide adenine dinucleotide => 3 Oxophenylpentanoyl CoA + H+ + Nicotinamide adenine dinucleotide - reduced in the cytosol. 3 hydroxyacyl CoA dehydrogenase  3 oxophenypentanoyl CoA, no gene assigned.
- ATP [cytosol] + Coenzyme A [cytosol] + H+ [periplasm] + 6 Phenylhexanoic acid [periplasm] => AMP [cytosol] + H+ [cytosol] + Phenyl Hexanoyl CoA Phe C160CoA [cytosol] + Diphosphate [cytosol]. Fatty acid  CoA ligase  Phenyl hexanoate transport via vectoral Co A coupling, encoded by k141_117_37 or k141_71_166.
- Flavin adenine dinucleotide oxidized + Phenyl Hexanoyl CoA Phe C160CoA + 2 H+ <=> Flavin adenine dinucleotide reduced + Phenyl hexa 2 enoyl CoA in the cytosol. Acyl CoA dehydrogenase  Phenylhexanoyl CoA, no gene assigned.
- H2O + Phenyl hexa 2 enoyl CoA <=> 3 Hydroxyphenylhexanoyl CoA in the cytosol. 3 hydroxyacyl CoA dehydratase  3 hydroxyphenylhexanoyl CoA, encoded by k141_65_50.
- 3 Hydroxyphenylhexanoyl CoA + Nicotinamide adenine dinucleotide => 3 Oxophenylhexanoyl CoA + H+ + Nicotinamide adenine dinucleotide - reduced in the cytosol. 3 hydroxyacyl CoA dehydrogenase  3 oxophenyhexanoyl CoA, no gene assigned.
- ATP [cytosol] + Coenzyme A [cytosol] + H+ [periplasm] + 7 Phenylheptanoic acid [periplasm] => AMP [cytosol] + H+ [cytosol] + Phenyl Heptanoyl CoA Phe C70CoA [cytosol] + Diphosphate [cytosol]. Fatty acid  CoA ligase  Phenyl heptanoate transport via vectoral Co A coupling, encoded by k141_117_37 or k141_71_166.
- Flavin adenine dinucleotide oxidized + Phenyl Heptanoyl CoA Phe C70CoA + 2 H+ <=> Flavin adenine dinucleotide reduced + Phenyl hepta 2 enoyl CoA in the cytosol. Acyl CoA dehydrogenase  Phenylheptanoyl CoA, no gene assigned.
- H2O + Phenyl hepta 2 enoyl CoA <=> 3 Hydroxyphenylheptanoyl CoA in the cytosol. 3 hydroxyacyl CoA dehydratase  3 hydroxyphenylheptanoyl CoA, encoded by k141_65_50.
- 3 Hydroxyphenylheptanoyl CoA + Nicotinamide adenine dinucleotide => 3 Oxophenylheptanoyl CoA + H+ + Nicotinamide adenine dinucleotide - reduced in the cytosol. 3 hydroxyacyl CoA dehydrogenase  3 oxophenyheptanoyl CoA, no gene assigned.
- ATP [cytosol] + Coenzyme A [cytosol] + H+ [periplasm] + 8 Phenyloctanoic acid [periplasm] => AMP [cytosol] + H+ [cytosol] + Phenyl Octanoyl CoA Phe C80CoA [cytosol] + Diphosphate [cytosol]. Fatty acid  CoA ligase  Phenyl octanoate transport via vectoral Co A coupling, encoded by k141_117_37 or k141_71_166.
- Flavin adenine dinucleotide oxidized + Phenyl Octanoyl CoA Phe C80CoA + 2 H+ <=> Flavin adenine dinucleotide reduced + Phenyl octa 2 enoyl CoA in the cytosol. Acyl CoA dehydrogenase  Phenyloctanoyl CoA, no gene assigned.
- H2O + Phenyl octa 2 enoyl CoA <=> 3 Hydroxyphenyloctanoyl CoA in the cytosol. 3 hydroxyacyl CoA dehydratase  3 hydroxyphenyloctanoyl CoA, encoded by k141_65_50.
- 3 Hydroxyphenyloctanoyl CoA + Nicotinamide adenine dinucleotide => 3 Oxophenyloctanoyl CoA + H+ + Nicotinamide adenine dinucleotide - reduced in the cytosol. 3 hydroxyacyl CoA dehydrogenase  3 oxophenyoctanoyl CoA, no gene assigned.
- 3 Hydroxy 4Z decenoyl CoA + Nicotinamide adenine dinucleotide => 3 oxo 4Z decenoyl CoA + H+ + Nicotinamide adenine dinucleotide - reduced in the cytosol. 3 hydroxyacyl CoA dehydrogenase  3 oxo  4Z  decenyl CoA, no gene assigned.
- H2O + Vaccenyl coenzyme A => Coenzyme A + H+ + Vaccenic acid in the cytosol. Palmitoyl Coenzyme A Hydrolase, no gene assigned.
- H+ + Malonyl CoA => Acetyl-CoA + CO2 in the cytosol. Malonyl-CoA Decarboxylase cytoplasmic (EC 4.1.1.9), encoded by k141_179_77 and k141_179_78 and k141_182_8 and k141_65_40.
- Acetyl-CoA + 8 H+ + 3 Malonyl CoA + 6 Nicotinamide adenine dinucleotide phosphate - reduced => 3 CO2 + 4 Coenzyme A + 2 H2O + 6 Nicotinamide adenine dinucleotide phosphate + Octanoate (n-C8:0) in the cytosol. Fatty acid synthase  n C80   lumped reaction (EC 2.3.1.85), encoded by k141_20_61.
- 3 H+ + Malonyl CoA + 2 Nicotinamide adenine dinucleotide phosphate - reduced + Octanoate (n-C8:0) => CO2 + Coenzyme A + Decanoate (n-C10:0) + H2O + 2 Nicotinamide adenine dinucleotide phosphate in the cytosol. Fatty acid synthase  n C100 (EC 2.3.1.85), encoded by k141_20_61.
- Decanoate (n-C10:0) + 3 H+ + Malonyl CoA + 2 Nicotinamide adenine dinucleotide phosphate - reduced => CO2 + Coenzyme A + Dodecanoate (n-C12:0) + H2O + 2 Nicotinamide adenine dinucleotide phosphate in the cytosol. Fatty acid synthase  n C120 (EC 2.3.1.85), encoded by k141_20_61.
- Dodecanoate (n-C12:0) + 3 H+ + Malonyl CoA + 2 Nicotinamide adenine dinucleotide phosphate - reduced => CO2 + Coenzyme A + H2O + 2 Nicotinamide adenine dinucleotide phosphate + Tetradecanoate (n-C14:0) in the cytosol. Fatty acid synthase  n C140 (EC 2.3.1.85), encoded by k141_20_61 or k141_98_5.
- 3 H+ + Malonyl CoA + 2 Nicotinamide adenine dinucleotide phosphate - reduced + Tetradecanoate (n-C14:0) => CO2 + Coenzyme A + H2O + Hexadecanoate (n-C16:0) + 2 Nicotinamide adenine dinucleotide phosphate in the cytosol. Fatty acid synthase  n C160 (EC 2.3.1.85), encoded by k141_20_61.
- 3 H+ + Hexadecanoate (n-C16:0) + Malonyl CoA + 2 Nicotinamide adenine dinucleotide phosphate - reduced => CO2 + Coenzyme A + H2O + 2 Nicotinamide adenine dinucleotide phosphate + Octadecanoate (n-C18:0) in the cytosol. Fatty acid synthase  n C180 (EC 2.3.1.85), encoded by k141_20_61.
- 4 H+ + Hexadecanoate (n-C16:0) + Malonyl CoA + 3 Nicotinamide adenine dinucleotide phosphate - reduced + O2 => CO2 + Coenzyme A + 3 H2O + 3 Nicotinamide adenine dinucleotide phosphate + Octadecenoate (n-C18:1) in the cytosol. Fatty acid synthase  n C181, encoded by k141_20_61.
- 4 H+ + Malonyl CoA + 3 Nicotinamide adenine dinucleotide phosphate - reduced + O2 + Tetradecanoate (n-C14:0) => CO2 + Coenzyme A + 3 H2O + Hexadecenoate (n-C16:1) + 3 Nicotinamide adenine dinucleotide phosphate in the cytosol. Fatty acid synthase  n C161, encoded by k141_20_61.
- ATP + 8 Coenzyme A + 6 Flavin adenine dinucleotide oxidized + 7 H2O + Hexadecenoate (n-C16:1) + 7 Nicotinamide adenine dinucleotide => 8 Acetyl-CoA + AMP + 6 Flavin adenine dinucleotide reduced + 7 H+ + 7 Nicotinamide adenine dinucleotide - reduced + Diphosphate in the cytosol. FAO11, no gene assigned.
- ATP + Coenzyme A + Dodecanoate (n-C12:0) => AMP + Dodecanoyl-CoA (n-C12:0CoA) + Diphosphate in the cytosol. Long-Chain-Fatty-Acid Coenzyme A Ligase, encoded by k141_117_29 or k141_133_34 or k141_172_33 or k141_71_166 or k141_71_183.
- H2O + Phosphatidylethanolamine (dihexadecanoyl, n-C16:0) => 2-Acyl-sn-glycero-3-phosphoethanolamine (n-C16:0) + H+ + Hexadecanoate (n-C16:0) in the cytosol. PLIPA1E160 (EC 3.1.1.32), no gene assigned.
- H2O + Phosphatidylethanolamine (dioctadecanoyl, n-C18:0) => 2-Acyl-sn-glycero-3-phosphoethanolamine (n-C18:0) + H+ + Octadecanoate (n-C18:0) in the cytosol. PLIPA1E180 (EC 3.1.1.32), no gene assigned.
- H2O + Pentanoyl-CoA => Coenzyme A + H+ + Pentanoate in the cytosol. Fatty acid CoA thioesterase  pentanoate, no gene assigned.
- ATP + Coenzyme A + Pentanoate => AMP + Diphosphate + Pentanoyl-CoA in the cytosol. Fatty acid  CoA ligase  pentanoate, encoded by k141_71_166.
- H2O + Nonanoyl CoA => Coenzyme A + H+ + Nonanoate in the cytosol. Fatty acid CoA thioesterase  nonanoate, no gene assigned.
- ATP + Coenzyme A + Nonanoate => AMP + Nonanoyl CoA + Diphosphate in the cytosol. Fatty acid  CoA ligase  nonanoic acid, encoded by k141_71_166.